Transport, extracellular in Mus musculus (part 32 of 39)
Subsystem of Post-synaptic neuron GSMM (SchroederLabWSU/ecMMU1868-TPS), a genome-scale metabolic model of Mus musculus. It holds 6163 reactions and 291 genes.

4967. Transport of IleSerArg, Extracellular
   Proton [extracellular] + Isolecyl-Seryl-Arginine [extracellular] + 2.34673 prot_Q14BA3 [cytoplasm] => Proton [cytoplasm] + Isolecyl-Seryl-Arginine [cytoplasm]
   Genes: Slc15a1

4968. Transport of IleSerArg, Extracellular (reversible)
   Proton [cytoplasm] + Isolecyl-Seryl-Arginine [cytoplasm] + 2.34673 prot_Q14BA3 [cytoplasm] => Proton [extracellular] + Isolecyl-Seryl-Arginine [extracellular]
   Genes: Slc15a1

4969. Transport of IleSerArg, Extracellular
   Proton [extracellular] + Isolecyl-Seryl-Arginine [extracellular] + 0.81107 prot_Q8VEK9 [cytoplasm] => Proton [cytoplasm] + Isolecyl-Seryl-Arginine [cytoplasm]
   Genes: Slc15a2

4970. Transport of IleSerArg, Extracellular (reversible)
   Proton [cytoplasm] + Isolecyl-Seryl-Arginine [cytoplasm] + 0.81107 prot_Q8VEK9 [cytoplasm] => Proton [extracellular] + Isolecyl-Seryl-Arginine [extracellular]
   Genes: Slc15a2

4971. Transport of IleTrptyr, Extracellular
   Proton [extracellular] + Isolecyl-Tryptophanyl-Tyrosine [extracellular] + 2.34673 prot_Q14BA3 [cytoplasm] => Proton [cytoplasm] + Isolecyl-Tryptophanyl-Tyrosine [cytoplasm]
   Genes: Slc15a1

4972. Transport of IleTrptyr, Extracellular (reversible)
   Proton [cytoplasm] + Isolecyl-Tryptophanyl-Tyrosine [cytoplasm] + 2.34673 prot_Q14BA3 [cytoplasm] => Proton [extracellular] + Isolecyl-Tryptophanyl-Tyrosine [extracellular]
   Genes: Slc15a1

4973. Transport of IleTrptyr, Extracellular
   Proton [extracellular] + Isolecyl-Tryptophanyl-Tyrosine [extracellular] + 0.81107 prot_Q8VEK9 [cytoplasm] => Proton [cytoplasm] + Isolecyl-Tryptophanyl-Tyrosine [cytoplasm]
   Genes: Slc15a2

4974. Transport of IleTrptyr, Extracellular (reversible)
   Proton [cytoplasm] + Isolecyl-Tryptophanyl-Tyrosine [cytoplasm] + 0.81107 prot_Q8VEK9 [cytoplasm] => Proton [extracellular] + Isolecyl-Tryptophanyl-Tyrosine [extracellular]
   Genes: Slc15a2

4975. Assumed Passive Diffusion into Extracellular Space
   Imidazol-4-Ylacetate [extracellular] => Imidazol-4-Ylacetate [cytoplasm]

4976. Assumed Passive Diffusion into Extracellular Space (reversible)
   Imidazol-4-Ylacetate [cytoplasm] => Imidazol-4-Ylacetate [extracellular]

4977. Transport of IMP
   Inosine-5'-Monophosphate [extracellular] => Inosine-5'-Monophosphate [cytoplasm]

4978. Transport of IMP (reversible)
   Inosine-5'-Monophosphate [cytoplasm] => Inosine-5'-Monophosphate [extracellular]

4979. Transport of Indole-3-Acetate
   Indole-3-Acetate [cytoplasm] => Indole-3-Acetate [extracellular]

4980. Transport of Indole-3-Acetate (reversible)
   Indole-3-Acetate [extracellular] => Indole-3-Acetate [cytoplasm]

4981. Inositol transport in via proton symport
   Proton [extracellular] + Myo-Inositol [extracellular] + 104.045 prot_A3KMF6 [cytoplasm] => Proton [cytoplasm] + Myo-Inositol [cytoplasm]
   Genes: Slc2a13
   MetaNetX MNXR100841

4982. Inositol transport in via proton symport (reversible)
   Proton [cytoplasm] + Myo-Inositol [cytoplasm] + 104.045 prot_A3KMF6 [cytoplasm] => Proton [extracellular] + Myo-Inositol [extracellular]
   Genes: Slc2a13
   MetaNetX MNXR100841

4983. Inositol transport via sodium symport
   Myo-Inositol [extracellular] + Sodium [extracellular] + 0.692567 prot_Q3UMR9 [cytoplasm] => Myo-Inositol [cytoplasm] + Sodium [cytoplasm]
   Genes: Slc5a3
   MetaNetX MNXR100840

4984. Inositol transport via sodium symport (reversible)
   Myo-Inositol [cytoplasm] + 2 Sodium [cytoplasm] + 0.418663 prot_D3YW46 [cytoplasm] => Myo-Inositol [extracellular] + 2 Sodium [extracellular]
   Genes: Slc5a11
   MetaNetX MNXR100847

4985. Inositol transport via sodium symport
   Myo-Inositol [extracellular] + 2 Sodium [extracellular] + 0.418663 prot_D3YW46 [cytoplasm] => Myo-Inositol [cytoplasm] + 2 Sodium [cytoplasm]
   Genes: Slc5a11
   MetaNetX MNXR100847

4986. Inositol transport via sodium symport (reversible)
   Myo-Inositol [cytoplasm] + Sodium [cytoplasm] + 0.692567 prot_Q3UMR9 [cytoplasm] => Myo-Inositol [extracellular] + Sodium [extracellular]
   Genes: Slc5a3
   MetaNetX MNXR100840

4987. Inosine transport in via proton symport
   Proton [extracellular] + Inosine [extracellular] + 0.113879 prot_D6RFS6 [cytoplasm] => Proton [cytoplasm] + Inosine [cytoplasm]
   Genes: Slc28a3
   Rhea 29963, 29964; MetaNetX MNXR100850

4988. Inosine transport in via proton symport (reversible)
   Proton [cytoplasm] + Inosine [cytoplasm] + 0.113879 prot_D6RFS6 [cytoplasm] => Proton [extracellular] + Inosine [extracellular]
   Genes: Slc28a3
   Rhea 29963, 29964; MetaNetX MNXR100850

4989. Inosine transport in via sodium symport
   Inosine [extracellular] + Sodium [extracellular] + 0.821385 prot_C1PHX7 [cytoplasm] => Inosine [cytoplasm] + Sodium [cytoplasm]
   Genes: Slc28a2
   MetaNetX MNXR100851

4990. Inosine transport (diffusion) (reversible)
   Inosine [cytoplasm] + 1.42724 prot_A0A494BAC3 [cytoplasm] => Inosine [extracellular]
   Genes: Slc29a2
   MetaNetX MNXR100849

4991. Inosine transport in via sodium symport
   Inosine [extracellular] + Sodium [extracellular] + 0.113879 prot_D6RFS6 [cytoplasm] => Inosine [cytoplasm] + Sodium [cytoplasm]
   Genes: Slc28a3
   MetaNetX MNXR100851

4992. Inosine transport (diffusion) (reversible)
   Inosine [cytoplasm] + 3.92395 prot_A8VP81 [cytoplasm] => Inosine [extracellular]
   Genes: Slc29a1
   MetaNetX MNXR100849

4993. Inosine transport in via sodium (1:2) symport
   Inosine [extracellular] + 2 Sodium [extracellular] + 0.113879 prot_D6RFS6 [cytoplasm] => Inosine [cytoplasm] + 2 Sodium [cytoplasm]
   Genes: Slc28a3
   MetaNetX MNXR100852

4994. Inosine transport (diffusion)
   Inosine [extracellular] + 1.42724 prot_A0A494BAC3 [cytoplasm] => Inosine [cytoplasm]
   Genes: Slc29a2
   MetaNetX MNXR100849

4995. Inosine transport (diffusion)
   Inosine [extracellular] + 3.92395 prot_A8VP81 [cytoplasm] => Inosine [cytoplasm]
   Genes: Slc29a1
   MetaNetX MNXR100849

4996. Isocholic acid ABC bile acid transporter
   Adenosine Triphosphate [cytoplasm] + Water [cytoplasm] + Isochenodeoxycholic acid; 3beta,7alpha,12alpha-Trihydroxy-5beta-cholanic acid [cytoplasm] + 86.4976 prot_Q9CVX4 [cytoplasm] => Adenosine Diphosphate [cytoplasm] + Proton [cytoplasm] + Isochenodeoxycholic acid; 3beta,7alpha,12alpha-Trihydroxy-5beta-cholanic acid [extracellular] + Orthophosphate [cytoplasm]
   Genes: Abcc3

4997. Isocholic acid transport via sodium cotransport
   Isochenodeoxycholic acid; 3beta,7alpha,12alpha-Trihydroxy-5beta-cholanic acid [extracellular] + 2 Sodium [extracellular] + 1.0421 prot_A0A8V5KH54 [cytoplasm] => Isochenodeoxycholic acid; 3beta,7alpha,12alpha-Trihydroxy-5beta-cholanic acid [cytoplasm] + 2 Sodium [cytoplasm]
   Genes: Slc10a1

4998. Isocholic acid ABC bile acid transporter
   Adenosine Triphosphate [cytoplasm] + Water [cytoplasm] + Isochenodeoxycholic acid; 3beta,7alpha,12alpha-Trihydroxy-5beta-cholanic acid [cytoplasm] + 33.9895 prot_Q9JL39 [cytoplasm] => Adenosine Diphosphate [cytoplasm] + Proton [cytoplasm] + Isochenodeoxycholic acid; 3beta,7alpha,12alpha-Trihydroxy-5beta-cholanic acid [extracellular] + Orthophosphate [cytoplasm]
   Genes: Abcb11

4999. Isocholic acid transport via sodium cotransport
   Isochenodeoxycholic acid; 3beta,7alpha,12alpha-Trihydroxy-5beta-cholanic acid [extracellular] + 2 Sodium [extracellular] + 1.13912 prot_P70172 [cytoplasm] => Isochenodeoxycholic acid; 3beta,7alpha,12alpha-Trihydroxy-5beta-cholanic acid [cytoplasm] + 2 Sodium [cytoplasm]
   Genes: Slc10a2

5000. Isocholic acid ABC bile acid transporter
   Adenosine Triphosphate [cytoplasm] + Water [cytoplasm] + Isochenodeoxycholic acid; 3beta,7alpha,12alpha-Trihydroxy-5beta-cholanic acid [cytoplasm] + 42.182 prot_Q9JL42 [cytoplasm] => Adenosine Diphosphate [cytoplasm] + Proton [cytoplasm] + Isochenodeoxycholic acid; 3beta,7alpha,12alpha-Trihydroxy-5beta-cholanic acid [extracellular] + Orthophosphate [cytoplasm]
   Genes: Abcc2

5001. Isocholic acid ABC bile acid transporter
   Adenosine Triphosphate [cytoplasm] + Water [cytoplasm] + Isochenodeoxycholic acid; 3beta,7alpha,12alpha-Trihydroxy-5beta-cholanic acid [cytoplasm] + 599.388 prot_E9Q236 [cytoplasm] => Adenosine Diphosphate [cytoplasm] + Proton [cytoplasm] + Isochenodeoxycholic acid; 3beta,7alpha,12alpha-Trihydroxy-5beta-cholanic acid [extracellular] + Orthophosphate [cytoplasm]
   Genes: Abcc4

5002. Transport of L-2-Aminoadipate
   L-2-Aminoadipate [extracellular] => L-2-Aminoadipate [cytoplasm]

5003. Transport of L-2-Aminoadipate (reversible)
   L-2-Aminoadipate [cytoplasm] => L-2-Aminoadipate [extracellular]

5004. Glucuronidated bile acid excretion (LCA-24G)
   Adenosine Triphosphate [cytoplasm] + Water [cytoplasm] + Lithocholic acid-24glucuronide, CDCA-24G [cytoplasm] + 0.641818 prot_Q9CVX4 [cytoplasm] => Adenosine Diphosphate [cytoplasm] + Proton [cytoplasm] + Lithocholic acid-24glucuronide, CDCA-24G [extracellular] + Orthophosphate [cytoplasm]
   Genes: Abcc3

5005. Glucuronidated bile acid excretion (LCA-24G)
   Adenosine Triphosphate [cytoplasm] + Water [cytoplasm] + Lithocholic acid-24glucuronide, CDCA-24G [cytoplasm] + 0.252205 prot_Q9JL39 [cytoplasm] => Adenosine Diphosphate [cytoplasm] + Proton [cytoplasm] + Lithocholic acid-24glucuronide, CDCA-24G [extracellular] + Orthophosphate [cytoplasm]
   Genes: Abcb11

5006. Glucuronidated bile acid excretion (LCA-24G)
   Adenosine Triphosphate [cytoplasm] + Water [cytoplasm] + Lithocholic acid-24glucuronide, CDCA-24G [cytoplasm] + 0.312993 prot_Q9JL42 [cytoplasm] => Adenosine Diphosphate [cytoplasm] + Proton [cytoplasm] + Lithocholic acid-24glucuronide, CDCA-24G [extracellular] + Orthophosphate [cytoplasm]
   Genes: Abcc2

5007. Glucuronidated bile acid excretion (LCA-24G)
   Adenosine Triphosphate [cytoplasm] + Water [cytoplasm] + Lithocholic acid-24glucuronide, CDCA-24G [cytoplasm] + 0.519734 prot_A0A0N4SWA2 [cytoplasm] => Adenosine Diphosphate [cytoplasm] + Proton [cytoplasm] + Lithocholic acid-24glucuronide, CDCA-24G [extracellular] + Orthophosphate [cytoplasm]
   Genes: Abcg2

5008. Glucuronidated Compound Transport (LCA-24G)
   Lithocholic acid-24glucuronide, CDCA-24G [cytoplasm] => Lithocholic acid-24glucuronide, CDCA-24G [endoplasmic_reticulum]

5009. Glucuronidated Compound Transport (LCA-24G) (reversible)
   Lithocholic acid-24glucuronide, CDCA-24G [endoplasmic_reticulum] => Lithocholic acid-24glucuronide, CDCA-24G [cytoplasm]

5010. Glucuronidated bile acid excretion (LCA-3G)
   Adenosine Triphosphate [cytoplasm] + Water [cytoplasm] + Lithocholic acid-3glucuronide, CDCA-3G [cytoplasm] + 0.641818 prot_Q9CVX4 [cytoplasm] => Adenosine Diphosphate [cytoplasm] + Proton [cytoplasm] + Lithocholic acid-3glucuronide, CDCA-3G [extracellular] + Orthophosphate [cytoplasm]
   Genes: Abcc3

5011. Glucuronidated bile acid excretion (LCA-3G)
   Adenosine Triphosphate [cytoplasm] + Water [cytoplasm] + Lithocholic acid-3glucuronide, CDCA-3G [cytoplasm] + 0.252205 prot_Q9JL39 [cytoplasm] => Adenosine Diphosphate [cytoplasm] + Proton [cytoplasm] + Lithocholic acid-3glucuronide, CDCA-3G [extracellular] + Orthophosphate [cytoplasm]
   Genes: Abcb11

5012. Glucuronidated bile acid excretion (LCA-3G)
   Adenosine Triphosphate [cytoplasm] + Water [cytoplasm] + Lithocholic acid-3glucuronide, CDCA-3G [cytoplasm] + 0.312993 prot_Q9JL42 [cytoplasm] => Adenosine Diphosphate [cytoplasm] + Proton [cytoplasm] + Lithocholic acid-3glucuronide, CDCA-3G [extracellular] + Orthophosphate [cytoplasm]
   Genes: Abcc2

5013. Glucuronidated bile acid excretion (LCA-3G)
   Adenosine Triphosphate [cytoplasm] + Water [cytoplasm] + Lithocholic acid-3glucuronide, CDCA-3G [cytoplasm] + 0.519734 prot_A0A0N4SWA2 [cytoplasm] => Adenosine Diphosphate [cytoplasm] + Proton [cytoplasm] + Lithocholic acid-3glucuronide, CDCA-3G [extracellular] + Orthophosphate [cytoplasm]
   Genes: Abcg2

5014. Glucuronidated Compound Transport (LCA-3G)
   Lithocholic acid-3glucuronide, CDCA-3G [cytoplasm] => Lithocholic acid-3glucuronide, CDCA-3G [endoplasmic_reticulum]

5015. Glucuronidated Compound Transport (LCA-3G) (reversible)
   Lithocholic acid-3glucuronide, CDCA-3G [endoplasmic_reticulum] => Lithocholic acid-3glucuronide, CDCA-3G [cytoplasm]

5016. Lithocholic acid 3-sulfate ABC bile acid transporter
   Adenosine Triphosphate [cytoplasm] + Water [cytoplasm] + Lithocholic acid 3-sulfate [cytoplasm] + 10.7829 prot_Q9CVX4 [cytoplasm] => Adenosine Diphosphate [cytoplasm] + Proton [cytoplasm] + Lithocholic acid 3-sulfate [extracellular] + Orthophosphate [cytoplasm]
   Genes: Abcc3

5017. Lithocholic acid 3-sulfate ABC bile acid transporter
   Adenosine Triphosphate [cytoplasm] + Water [cytoplasm] + Lithocholic acid 3-sulfate [cytoplasm] + 158.277 prot_E9Q236 [cytoplasm] => Adenosine Diphosphate [cytoplasm] + Proton [cytoplasm] + Lithocholic acid 3-sulfate [extracellular] + Orthophosphate [cytoplasm]
   Genes: Abcc4

5018. Lithocholic acid 3-sulfate ABC bile acid transporter
   Adenosine Triphosphate [cytoplasm] + Water [cytoplasm] + Lithocholic acid 3-sulfate [cytoplasm] + 14.9874 prot_Q9JL42 [cytoplasm] => Adenosine Diphosphate [cytoplasm] + Proton [cytoplasm] + Lithocholic acid 3-sulfate [extracellular] + Orthophosphate [cytoplasm]
   Genes: Abcc2

5019. Lithocholic acid 3-sulfate ABC bile acid transporter
   Adenosine Triphosphate [cytoplasm] + Water [cytoplasm] + Lithocholic acid 3-sulfate [cytoplasm] + 6.91622 prot_A0A0N4SWA2 [cytoplasm] => Adenosine Diphosphate [cytoplasm] + Proton [cytoplasm] + Lithocholic acid 3-sulfate [extracellular] + Orthophosphate [cytoplasm]
   Genes: Abcg2

5020. Transport of LeuAlaArg, Extracellular
   Proton [extracellular] + Leucyl-Alanyl-Arginine [extracellular] + 1.79753 prot_Q14BA3 [cytoplasm] => Proton [cytoplasm] + Leucyl-Alanyl-Arginine [cytoplasm]
   Genes: Slc15a1

5021. Transport of LeuAlaArg, Extracellular (reversible)
   Proton [cytoplasm] + Leucyl-Alanyl-Arginine [cytoplasm] + 1.79753 prot_Q14BA3 [cytoplasm] => Proton [extracellular] + Leucyl-Alanyl-Arginine [extracellular]
   Genes: Slc15a1

5022. Transport of LeuAlaArg, Extracellular
   Proton [extracellular] + Leucyl-Alanyl-Arginine [extracellular] + 0.160043 prot_Q8VEK9 [cytoplasm] => Proton [cytoplasm] + Leucyl-Alanyl-Arginine [cytoplasm]
   Genes: Slc15a2

5023. Transport of LeuAlaArg, Extracellular (reversible)
   Proton [cytoplasm] + Leucyl-Alanyl-Arginine [cytoplasm] + 0.160043 prot_Q8VEK9 [cytoplasm] => Proton [extracellular] + Leucyl-Alanyl-Arginine [extracellular]
   Genes: Slc15a2

5024. Transport of LeuAsnAsp, Extracellular
   Proton [extracellular] + Leucyl-Asparaginyl-Aspartate [extracellular] + 2.34673 prot_Q14BA3 [cytoplasm] => Proton [cytoplasm] + Leucyl-Asparaginyl-Aspartate [cytoplasm]
   Genes: Slc15a1

5025. Transport of LeuAsnAsp, Extracellular (reversible)
   Proton [cytoplasm] + Leucyl-Asparaginyl-Aspartate [cytoplasm] + 2.34673 prot_Q14BA3 [cytoplasm] => Proton [extracellular] + Leucyl-Asparaginyl-Aspartate [extracellular]
   Genes: Slc15a1

5026. Transport of LeuAsnAsp, Extracellular
   Proton [extracellular] + Leucyl-Asparaginyl-Aspartate [extracellular] + 0.81107 prot_Q8VEK9 [cytoplasm] => Proton [cytoplasm] + Leucyl-Asparaginyl-Aspartate [cytoplasm]
   Genes: Slc15a2

5027. Transport of LeuAsnAsp, Extracellular (reversible)
   Proton [cytoplasm] + Leucyl-Asparaginyl-Aspartate [cytoplasm] + 0.81107 prot_Q8VEK9 [cytoplasm] => Proton [extracellular] + Leucyl-Asparaginyl-Aspartate [extracellular]
   Genes: Slc15a2

5028. Transport of LeuAspLys, Extracellular
   Proton [extracellular] + Leucyl-Aspartyl-Lysine [extracellular] + 2.20169 prot_Q14BA3 [cytoplasm] => Proton [cytoplasm] + Leucyl-Aspartyl-Lysine [cytoplasm]
   Genes: Slc15a1

5029. Transport of LeuAspLys, Extracellular (reversible)
   Proton [cytoplasm] + Leucyl-Aspartyl-Lysine [cytoplasm] + 2.20169 prot_Q14BA3 [cytoplasm] => Proton [extracellular] + Leucyl-Aspartyl-Lysine [extracellular]
   Genes: Slc15a1

5030. Transport of LeuAspLys, Extracellular
   Proton [extracellular] + Leucyl-Aspartyl-Lysine [extracellular] + 0.219792 prot_Q8VEK9 [cytoplasm] => Proton [cytoplasm] + Leucyl-Aspartyl-Lysine [cytoplasm]
   Genes: Slc15a2

5031. Transport of LeuAspLys, Extracellular (reversible)
   Proton [cytoplasm] + Leucyl-Aspartyl-Lysine [cytoplasm] + 0.219792 prot_Q8VEK9 [cytoplasm] => Proton [extracellular] + Leucyl-Aspartyl-Lysine [extracellular]
   Genes: Slc15a2

5032. Transport of LeuLeuTrp, Extracellular
   Proton [extracellular] + Leucyl-Leucyl-Tryptophan [extracellular] + 3.50759 prot_Q14BA3 [cytoplasm] => Proton [cytoplasm] + Leucyl-Leucyl-Tryptophan [cytoplasm]
   Genes: Slc15a1

5033. Transport of LeuLeuTrp, Extracellular (reversible)
   Proton [cytoplasm] + Leucyl-Leucyl-Tryptophan [cytoplasm] + 3.50759 prot_Q14BA3 [cytoplasm] => Proton [extracellular] + Leucyl-Leucyl-Tryptophan [extracellular]
   Genes: Slc15a1

5034. Transport of LeuLeuTrp, Extracellular
   Proton [extracellular] + Leucyl-Leucyl-Tryptophan [extracellular] + 0.432056 prot_Q8VEK9 [cytoplasm] => Proton [cytoplasm] + Leucyl-Leucyl-Tryptophan [cytoplasm]
   Genes: Slc15a2

5035. Transport of LeuLeuTrp, Extracellular (reversible)
   Proton [cytoplasm] + Leucyl-Leucyl-Tryptophan [cytoplasm] + 0.432056 prot_Q8VEK9 [cytoplasm] => Proton [extracellular] + Leucyl-Leucyl-Tryptophan [extracellular]
   Genes: Slc15a2

5036. Transport of LeuProArg, Extracellular
   Proton [extracellular] + Leucyl-Prolyl-Arginine [extracellular] + 2.60657 prot_Q14BA3 [cytoplasm] => Proton [cytoplasm] + Leucyl-Prolyl-Arginine [cytoplasm]
   Genes: Slc15a1

5037. Transport of LeuProArg, Extracellular (reversible)
   Proton [cytoplasm] + Leucyl-Prolyl-Arginine [cytoplasm] + 2.60657 prot_Q14BA3 [cytoplasm] => Proton [extracellular] + Leucyl-Prolyl-Arginine [extracellular]
   Genes: Slc15a1

5038. Transport of LeuProArg, Extracellular
   Proton [extracellular] + Leucyl-Prolyl-Arginine [extracellular] + 0.22038 prot_Q8VEK9 [cytoplasm] => Proton [cytoplasm] + Leucyl-Prolyl-Arginine [cytoplasm]
   Genes: Slc15a2

5039. Transport of LeuProArg, Extracellular (reversible)
   Proton [cytoplasm] + Leucyl-Prolyl-Arginine [cytoplasm] + 0.22038 prot_Q8VEK9 [cytoplasm] => Proton [extracellular] + Leucyl-Prolyl-Arginine [extracellular]
   Genes: Slc15a2

5040. Transport of LeuPro, Extracellular
   Proton [extracellular] + Leucyl-Proline [extracellular] + 2.24497 prot_Q14BA3 [cytoplasm] => Proton [cytoplasm] + Leucyl-Proline [cytoplasm]
   Genes: Slc15a1

5041. Transport of LeuPro, Extracellular (reversible)
   Proton [cytoplasm] + Leucyl-Proline [cytoplasm] + 2.24497 prot_Q14BA3 [cytoplasm] => Proton [extracellular] + Leucyl-Proline [extracellular]
   Genes: Slc15a1

5042. Transport of LeuPro, Extracellular
   Proton [extracellular] + Leucyl-Proline [extracellular] + 0.182228 prot_Q8VEK9 [cytoplasm] => Proton [cytoplasm] + Leucyl-Proline [cytoplasm]
   Genes: Slc15a2

5043. Transport of LeuPro, Extracellular (reversible)
   Proton [cytoplasm] + Leucyl-Proline [cytoplasm] + 0.182228 prot_Q8VEK9 [cytoplasm] => Proton [extracellular] + Leucyl-Proline [extracellular]
   Genes: Slc15a2

5044. Transport of LeuSerTrp, Extracellular
   Proton [extracellular] + Leucyl-Seryl-Tryptophan [extracellular] + 3.63393 prot_Q14BA3 [cytoplasm] => Proton [cytoplasm] + Leucyl-Seryl-Tryptophan [cytoplasm]
   Genes: Slc15a1

5045. Transport of LeuSerTrp, Extracellular (reversible)
   Proton [cytoplasm] + Leucyl-Seryl-Tryptophan [cytoplasm] + 3.63393 prot_Q14BA3 [cytoplasm] => Proton [extracellular] + Leucyl-Seryl-Tryptophan [extracellular]
   Genes: Slc15a1

5046. Transport of LeuSerTrp, Extracellular
   Proton [extracellular] + Leucyl-Seryl-Tryptophan [extracellular] + 0.468676 prot_Q8VEK9 [cytoplasm] => Proton [cytoplasm] + Leucyl-Seryl-Tryptophan [cytoplasm]
   Genes: Slc15a2

5047. Transport of LeuSerTrp, Extracellular (reversible)
   Proton [cytoplasm] + Leucyl-Seryl-Tryptophan [cytoplasm] + 0.468676 prot_Q8VEK9 [cytoplasm] => Proton [extracellular] + Leucyl-Seryl-Tryptophan [extracellular]
   Genes: Slc15a2

5048. Transport of LeuTrpArg, Extracellular
   Proton [extracellular] + Leucyl-Tryptophanyl-Arginine [extracellular] + 2.44491 prot_Q14BA3 [cytoplasm] => Proton [cytoplasm] + Leucyl-Tryptophanyl-Arginine [cytoplasm]
   Genes: Slc15a1

5049. Transport of LeuTrpArg, Extracellular (reversible)
   Proton [cytoplasm] + Leucyl-Tryptophanyl-Arginine [cytoplasm] + 2.44491 prot_Q14BA3 [cytoplasm] => Proton [extracellular] + Leucyl-Tryptophanyl-Arginine [extracellular]
   Genes: Slc15a1

5050. Transport of LeuTrpArg, Extracellular
   Proton [extracellular] + Leucyl-Tryptophanyl-Arginine [extracellular] + 0.21097 prot_Q8VEK9 [cytoplasm] => Proton [cytoplasm] + Leucyl-Tryptophanyl-Arginine [cytoplasm]
   Genes: Slc15a2

5051. Transport of LeuTrpArg, Extracellular (reversible)
   Proton [cytoplasm] + Leucyl-Tryptophanyl-Arginine [cytoplasm] + 0.21097 prot_Q8VEK9 [cytoplasm] => Proton [extracellular] + Leucyl-Tryptophanyl-Arginine [extracellular]
   Genes: Slc15a2

5052. Transport of LeuTrp, Extracellular
   Proton [extracellular] + Leucyl-Tryptophan [extracellular] + 3.3615 prot_Q14BA3 [cytoplasm] => Proton [cytoplasm] + Leucyl-Tryptophan [cytoplasm]
   Genes: Slc15a1

5053. Transport of LeuTrp, Extracellular (reversible)
   Proton [cytoplasm] + Leucyl-Tryptophan [cytoplasm] + 3.3615 prot_Q14BA3 [cytoplasm] => Proton [extracellular] + Leucyl-Tryptophan [extracellular]
   Genes: Slc15a1

5054. Transport of LeuTrp, Extracellular
   Proton [extracellular] + Leucyl-Tryptophan [extracellular] + 0.334484 prot_Q8VEK9 [cytoplasm] => Proton [cytoplasm] + Leucyl-Tryptophan [cytoplasm]
   Genes: Slc15a2

5055. Transport of LeuTrp, Extracellular (reversible)
   Proton [cytoplasm] + Leucyl-Tryptophan [cytoplasm] + 0.334484 prot_Q8VEK9 [cytoplasm] => Proton [extracellular] + Leucyl-Tryptophan [extracellular]
   Genes: Slc15a2

5056. Transport of Leutyrtyr, Extracellular
   Proton [extracellular] + Leucyl-Tyrosyl-Tyrosine [extracellular] + 1.72797 prot_Q14BA3 [cytoplasm] => Proton [cytoplasm] + Leucyl-Tyrosyl-Tyrosine [cytoplasm]
   Genes: Slc15a1

5057. Transport of Leutyrtyr, Extracellular (reversible)
   Proton [cytoplasm] + Leucyl-Tyrosyl-Tyrosine [cytoplasm] + 1.72797 prot_Q14BA3 [cytoplasm] => Proton [extracellular] + Leucyl-Tyrosyl-Tyrosine [extracellular]
   Genes: Slc15a1

5058. Transport of Leutyrtyr, Extracellular
   Proton [extracellular] + Leucyl-Tyrosyl-Tyrosine [extracellular] + 0.152916 prot_Q8VEK9 [cytoplasm] => Proton [cytoplasm] + Leucyl-Tyrosyl-Tyrosine [cytoplasm]
   Genes: Slc15a2

5059. Transport of Leutyrtyr, Extracellular (reversible)
   Proton [cytoplasm] + Leucyl-Tyrosyl-Tyrosine [cytoplasm] + 0.152916 prot_Q8VEK9 [cytoplasm] => Proton [extracellular] + Leucyl-Tyrosyl-Tyrosine [extracellular]
   Genes: Slc15a2

5060. Transport of LeuVal, Extracellular
   Proton [extracellular] + Leucyl-Valine [extracellular] + 2.75965 prot_Q14BA3 [cytoplasm] => Proton [cytoplasm] + Leucyl-Valine [cytoplasm]
   Genes: Slc15a1

5061. Transport of LeuVal, Extracellular (reversible)
   Proton [cytoplasm] + Leucyl-Valine [cytoplasm] + 2.75965 prot_Q14BA3 [cytoplasm] => Proton [extracellular] + Leucyl-Valine [extracellular]
   Genes: Slc15a1

5062. Transport of LeuVal, Extracellular
   Proton [extracellular] + Leucyl-Valine [extracellular] + 0.215147 prot_Q8VEK9 [cytoplasm] => Proton [cytoplasm] + Leucyl-Valine [cytoplasm]
   Genes: Slc15a2

5063. Transport of LeuVal, Extracellular (reversible)
   Proton [cytoplasm] + Leucyl-Valine [cytoplasm] + 0.215147 prot_Q8VEK9 [cytoplasm] => Proton [extracellular] + Leucyl-Valine [extracellular]
   Genes: Slc15a2

5064. Transport of Homocystine
   L-Homocystine [cytoplasm] => L-Homocystine [extracellular]

5065. Transport of Homocystine (reversible)
   L-Homocystine [extracellular] => L-Homocystine [cytoplasm]

5066. Xenobiotic transport
   Limonene [extracellular] => Limonene [cytoplasm]
   MetaNetX MNXR101070

5067. Xenobiotic transport (reversible)
   Limonene [cytoplasm] => Limonene [extracellular]
   MetaNetX MNXR101070

5068. Uptake of linoleic acid by the enterocytes
   Adenosine Triphosphate [cytoplasm] + Coenzyme A [cytoplasm] + Linoleate [extracellular] + 0.43945 prot_Q91VE0 [cytoplasm] => Adenosine Monophosphate [cytoplasm] + Linoleic Coenzyme A [cytoplasm] + Diphosphate [cytoplasm]
   Genes: Slc27a4
   MetaNetX MNXR101075

5069. Transport of 6Z,9Z-Octadecadienoylcarnitine
   6Z,9Z-Octadecadienoylcarnitine [cytoplasm] + Sodium [cytoplasm] + 1.87443 prot_Q3USA0 [cytoplasm] => 6Z,9Z-Octadecadienoylcarnitine [extracellular] + Sodium [extracellular]
   Genes: Slc22a5

5070. Transport of 6Z,9Z-Octadecadienoylcarnitine
   6Z,9Z-Octadecadienoylcarnitine [extracellular] => 6Z,9Z-Octadecadienoylcarnitine [cytoplasm]

5071. Transport of 6Z,9Z-Octadecadienoylcarnitine (reversible)
   6Z,9Z-Octadecadienoylcarnitine [cytoplasm] => 6Z,9Z-Octadecadienoylcarnitine [extracellular]

5072. Transport of Linoleyl Carnitine, Sodium Symport
   Linoleyl Carnitine [cytoplasm] + Sodium [cytoplasm] => Linoleyl Carnitine [extracellular] + Sodium [extracellular]

5073. Transport of Linoleyl Carnitine, Sodium Symport (reversible)
   Linoleyl Carnitine [extracellular] + Sodium [extracellular] => Linoleyl Carnitine [cytoplasm] + Sodium [cytoplasm]

5074. Transport of Linoleyl Carnitine, Diffusion
   Linoleyl Carnitine [cytoplasm] => Linoleyl Carnitine [extracellular]

5075. Transport of Linoleyl Carnitine, Diffusion (reversible)
   Linoleyl Carnitine [extracellular] => Linoleyl Carnitine [cytoplasm]

5076. Linoleic acid (n-C18:2) transport in via diffusion
   Linoleate [extracellular] + 24.5819 prot_Q4LDG0 [cytoplasm] => Linoleate [cytoplasm]
   Genes: Slc27a5
   Rhea 45264, 45265; MetaNetX MNXR101107

5077. Linoleic acid (n-C18:2) transport in via diffusion (reversible)
   Linoleate [cytoplasm] + 24.5819 prot_Q4LDG0 [cytoplasm] => Linoleate [extracellular]
   Genes: Slc27a5
   Rhea 45264, 45265; MetaNetX MNXR101107

5078. ATP-binding Cassette (ABC) TCDB:3.A.1.211.1
   Adenosine Triphosphate [cytoplasm] + Water [cytoplasm] + Linoleate [cytoplasm] + 25.7835 prot_Q8BPY1 [cytoplasm] => Adenosine Diphosphate [cytoplasm] + Proton [cytoplasm] + Linoleate [extracellular] + Orthophosphate [cytoplasm]
   Genes: Abca1
   MetaNetX MNXR105490

5079. Fatty acid transport via diffusion
   Alpha-Linolenate [extracellular] + 8.83673 prot_Q4LDG0 [cytoplasm] => Alpha-Linolenate [cytoplasm]
   Genes: Slc27a5
   MetaNetX MNXR101110

5080. Fatty acid transport via diffusion (reversible)
   Alpha-Linolenate [cytoplasm] + 8.83673 prot_Q4LDG0 [cytoplasm] => Alpha-Linolenate [extracellular]
   Genes: Slc27a5
   MetaNetX MNXR101110

5081. ATP-binding Cassette (ABC) TCDB:3.A.1.211.1
   Adenosine Triphosphate [cytoplasm] + Water [cytoplasm] + Alpha-Linolenate [cytoplasm] + 21.4809 prot_Q8BPY1 [cytoplasm] => Adenosine Diphosphate [cytoplasm] + Proton [cytoplasm] + Alpha-Linolenate [extracellular] + Orthophosphate [cytoplasm]
   Genes: Abca1
   MetaNetX MNXR105493

5082. Fatty acid transport via diffusion
   Gamma-Linolenate [extracellular] + 6.85987 prot_Q4LDG0 [cytoplasm] => Gamma-Linolenate [cytoplasm]
   Genes: Slc27a5
   MetaNetX MNXR101114

5083. Fatty acid transport via diffusion (reversible)
   Gamma-Linolenate [cytoplasm] + 6.85987 prot_Q4LDG0 [cytoplasm] => Gamma-Linolenate [extracellular]
   Genes: Slc27a5
   MetaNetX MNXR101114

5084. ATP-binding Cassette (ABC) TCDB:3.A.1.211.1
   Adenosine Triphosphate [cytoplasm] + Water [cytoplasm] + Gamma-Linolenate [cytoplasm] + 19.0228 prot_Q8BPY1 [cytoplasm] => Adenosine Diphosphate [cytoplasm] + Proton [cytoplasm] + Gamma-Linolenate [extracellular] + Orthophosphate [cytoplasm]
   Genes: Abca1
   MetaNetX MNXR105492

5085. Lipoamide Transport
   Proton [extracellular] + Lipoamide [extracellular] => Proton [cytoplasm] + Lipoamide [cytoplasm]

5086. Lipoamide Transport (reversible)
   Proton [cytoplasm] + Lipoamide [cytoplasm] => Proton [extracellular] + Lipoamide [extracellular]

5087. Transport of L-Pipecolic Acid by Sodium Symport, Extracellular
   L-Pipecolic Acid [cytoplasm] + Sodium [cytoplasm] => L-Pipecolic Acid [extracellular] + Sodium [extracellular]

5088. Transport of L-Pipecolic Acid by Sodium Symport, Extracellular (reversible)
   L-Pipecolic Acid [extracellular] + Sodium [extracellular] => L-Pipecolic Acid [cytoplasm] + Sodium [cytoplasm]

5089. Transport of Lathosterol, Energy Dependant
   Adenosine Triphosphate [cytoplasm] + Water [cytoplasm] + 5Alpha-Cholest-7-En-3Beta-Ol [cytoplasm] => Adenosine Diphosphate [cytoplasm] + Proton [cytoplasm] + 5Alpha-Cholest-7-En-3Beta-Ol [extracellular] + Orthophosphate [cytoplasm]

5090. Transport of Lathosterol, Diffusion (reversible)
   5Alpha-Cholest-7-En-3Beta-Ol [extracellular] => 5Alpha-Cholest-7-En-3Beta-Ol [cytoplasm]

5091. Transport of Lathosterol, Diffusion
   5Alpha-Cholest-7-En-3Beta-Ol [cytoplasm] => 5Alpha-Cholest-7-En-3Beta-Ol [extracellular]

5092. Transport of LysArgLeu, Extracellular
   Proton [extracellular] + Lysyl-Arginyl-Leucine [extracellular] + 2.58126 prot_Q14BA3 [cytoplasm] => Proton [cytoplasm] + Lysyl-Arginyl-Leucine [cytoplasm]
   Genes: Slc15a1

5093. Transport of LysArgLeu, Extracellular (reversible)
   Proton [cytoplasm] + Lysyl-Arginyl-Leucine [cytoplasm] + 2.58126 prot_Q14BA3 [cytoplasm] => Proton [extracellular] + Lysyl-Arginyl-Leucine [extracellular]
   Genes: Slc15a1

5094. Transport of LysArgLeu, Extracellular
   Proton [extracellular] + Lysyl-Arginyl-Leucine [extracellular] + 0.26414 prot_Q8VEK9 [cytoplasm] => Proton [cytoplasm] + Lysyl-Arginyl-Leucine [cytoplasm]
   Genes: Slc15a2

5095. Transport of LysArgLeu, Extracellular (reversible)
   Proton [cytoplasm] + Lysyl-Arginyl-Leucine [cytoplasm] + 0.26414 prot_Q8VEK9 [cytoplasm] => Proton [extracellular] + Lysyl-Arginyl-Leucine [extracellular]
   Genes: Slc15a2

5096. Transport of LysCysHis, Extracellular
   Proton [extracellular] + Lysyl-Cysteinyl-Histidine [extracellular] + 4.93543 prot_Q14BA3 [cytoplasm] => Proton [cytoplasm] + Lysyl-Cysteinyl-Histidine [cytoplasm]
   Genes: Slc15a1

5097. Transport of LysCysHis, Extracellular (reversible)
   Proton [cytoplasm] + Lysyl-Cysteinyl-Histidine [cytoplasm] + 4.93543 prot_Q14BA3 [cytoplasm] => Proton [extracellular] + Lysyl-Cysteinyl-Histidine [extracellular]
   Genes: Slc15a1

5098. Transport of LysCysHis, Extracellular
   Proton [extracellular] + Lysyl-Cysteinyl-Histidine [extracellular] + 0.322659 prot_Q8VEK9 [cytoplasm] => Proton [cytoplasm] + Lysyl-Cysteinyl-Histidine [cytoplasm]
   Genes: Slc15a2

5099. Transport of LysCysHis, Extracellular (reversible)
   Proton [cytoplasm] + Lysyl-Cysteinyl-Histidine [cytoplasm] + 0.322659 prot_Q8VEK9 [cytoplasm] => Proton [extracellular] + Lysyl-Cysteinyl-Histidine [extracellular]
   Genes: Slc15a2

5100. Transport of LysGlnPhe, Extracellular
   Proton [extracellular] + Lysyl-Glutaminyl-Phenylalanine [extracellular] + 2.36371 prot_Q14BA3 [cytoplasm] => Proton [cytoplasm] + Lysyl-Glutaminyl-Phenylalanine [cytoplasm]
   Genes: Slc15a1

5101. Transport of LysGlnPhe, Extracellular (reversible)
   Proton [cytoplasm] + Lysyl-Glutaminyl-Phenylalanine [cytoplasm] + 2.36371 prot_Q14BA3 [cytoplasm] => Proton [extracellular] + Lysyl-Glutaminyl-Phenylalanine [extracellular]
   Genes: Slc15a1

5102. Transport of LysGlnPhe, Extracellular
   Proton [extracellular] + Lysyl-Glutaminyl-Phenylalanine [extracellular] + 0.251931 prot_Q8VEK9 [cytoplasm] => Proton [cytoplasm] + Lysyl-Glutaminyl-Phenylalanine [cytoplasm]
   Genes: Slc15a2

5103. Transport of LysGlnPhe, Extracellular (reversible)
   Proton [cytoplasm] + Lysyl-Glutaminyl-Phenylalanine [cytoplasm] + 0.251931 prot_Q8VEK9 [cytoplasm] => Proton [extracellular] + Lysyl-Glutaminyl-Phenylalanine [extracellular]
   Genes: Slc15a2

5104. Transport of LysGluGlu, Extracellular
   Proton [extracellular] + Lysyl-Glutamyl-Glutamate [extracellular] + 2.34673 prot_Q14BA3 [cytoplasm] => Proton [cytoplasm] + Lysyl-Glutamyl-Glutamate [cytoplasm]
   Genes: Slc15a1

5105. Transport of LysGluGlu, Extracellular (reversible)
   Proton [cytoplasm] + Lysyl-Glutamyl-Glutamate [cytoplasm] + 2.34673 prot_Q14BA3 [cytoplasm] => Proton [extracellular] + Lysyl-Glutamyl-Glutamate [extracellular]
   Genes: Slc15a1

5106. Transport of LysGluGlu, Extracellular
   Proton [extracellular] + Lysyl-Glutamyl-Glutamate [extracellular] + 0.81107 prot_Q8VEK9 [cytoplasm] => Proton [cytoplasm] + Lysyl-Glutamyl-Glutamate [cytoplasm]
   Genes: Slc15a2

5107. Transport of LysGluGlu, Extracellular (reversible)
   Proton [cytoplasm] + Lysyl-Glutamyl-Glutamate [cytoplasm] + 0.81107 prot_Q8VEK9 [cytoplasm] => Proton [extracellular] + Lysyl-Glutamyl-Glutamate [extracellular]
   Genes: Slc15a2

5108. Transport of LysLysLys, Extracellular
   Proton [extracellular] + Lysyl-Lysyl-Lysine [extracellular] + 3.29934 prot_Q14BA3 [cytoplasm] => Proton [cytoplasm] + Lysyl-Lysyl-Lysine [cytoplasm]
   Genes: Slc15a1

5109. Transport of LysLysLys, Extracellular (reversible)
   Proton [cytoplasm] + Lysyl-Lysyl-Lysine [cytoplasm] + 3.29934 prot_Q14BA3 [cytoplasm] => Proton [extracellular] + Lysyl-Lysyl-Lysine [extracellular]
   Genes: Slc15a1

5110. Transport of LysLysLys, Extracellular
   Proton [extracellular] + Lysyl-Lysyl-Lysine [extracellular] + 0.309827 prot_Q8VEK9 [cytoplasm] => Proton [cytoplasm] + Lysyl-Lysyl-Lysine [cytoplasm]
   Genes: Slc15a2

5111. Transport of LysLysLys, Extracellular (reversible)
   Proton [cytoplasm] + Lysyl-Lysyl-Lysine [cytoplasm] + 0.309827 prot_Q8VEK9 [cytoplasm] => Proton [extracellular] + Lysyl-Lysyl-Lysine [extracellular]
   Genes: Slc15a2

5112. Transport of LysPheIle, Extracellular
   Proton [extracellular] + Lysyl-Phenylalanyl-Isoleucine [extracellular] + 2.54701 prot_Q14BA3 [cytoplasm] => Proton [cytoplasm] + Lysyl-Phenylalanyl-Isoleucine [cytoplasm]
   Genes: Slc15a1

5113. Transport of LysPheIle, Extracellular (reversible)
   Proton [cytoplasm] + Lysyl-Phenylalanyl-Isoleucine [cytoplasm] + 2.54701 prot_Q14BA3 [cytoplasm] => Proton [extracellular] + Lysyl-Phenylalanyl-Isoleucine [extracellular]
   Genes: Slc15a1

5114. Transport of LysPheIle, Extracellular
   Proton [extracellular] + Lysyl-Phenylalanyl-Isoleucine [extracellular] + 0.246893 prot_Q8VEK9 [cytoplasm] => Proton [cytoplasm] + Lysyl-Phenylalanyl-Isoleucine [cytoplasm]
   Genes: Slc15a2

5115. Transport of LysPheIle, Extracellular (reversible)
   Proton [cytoplasm] + Lysyl-Phenylalanyl-Isoleucine [cytoplasm] + 0.246893 prot_Q8VEK9 [cytoplasm] => Proton [extracellular] + Lysyl-Phenylalanyl-Isoleucine [extracellular]
   Genes: Slc15a2

5116. Transport of LysTrpArg, Extracellular
   Proton [extracellular] + Lysyl-Tryptophanyl-Arginine [extracellular] + 2.94362 prot_Q14BA3 [cytoplasm] => Proton [cytoplasm] + Lysyl-Tryptophanyl-Arginine [cytoplasm]
   Genes: Slc15a1

5117. Transport of LysTrpArg, Extracellular (reversible)
   Proton [cytoplasm] + Lysyl-Tryptophanyl-Arginine [cytoplasm] + 2.94362 prot_Q14BA3 [cytoplasm] => Proton [extracellular] + Lysyl-Tryptophanyl-Arginine [extracellular]
   Genes: Slc15a1

5118. Transport of LysTrpArg, Extracellular
   Proton [extracellular] + Lysyl-Tryptophanyl-Arginine [extracellular] + 0.245264 prot_Q8VEK9 [cytoplasm] => Proton [cytoplasm] + Lysyl-Tryptophanyl-Arginine [cytoplasm]
   Genes: Slc15a2

5119. Transport of LysTrpArg, Extracellular (reversible)
   Proton [cytoplasm] + Lysyl-Tryptophanyl-Arginine [cytoplasm] + 0.245264 prot_Q8VEK9 [cytoplasm] => Proton [extracellular] + Lysyl-Tryptophanyl-Arginine [extracellular]
   Genes: Slc15a2

5120. Transport of LystyrIle, Extracellular
   Proton [extracellular] + Lysyl-Tyrosyl-Isoleucine [extracellular] + 2.92876 prot_Q14BA3 [cytoplasm] => Proton [cytoplasm] + Lysyl-Tyrosyl-Isoleucine [cytoplasm]
   Genes: Slc15a1

5121. Transport of LystyrIle, Extracellular (reversible)
   Proton [cytoplasm] + Lysyl-Tyrosyl-Isoleucine [cytoplasm] + 2.92876 prot_Q14BA3 [cytoplasm] => Proton [extracellular] + Lysyl-Tyrosyl-Isoleucine [extracellular]
   Genes: Slc15a1

5122. Transport of LystyrIle, Extracellular
   Proton [extracellular] + Lysyl-Tyrosyl-Isoleucine [extracellular] + 0.278289 prot_Q8VEK9 [cytoplasm] => Proton [cytoplasm] + Lysyl-Tyrosyl-Isoleucine [cytoplasm]
   Genes: Slc15a2

5123. Transport of LystyrIle, Extracellular (reversible)
   Proton [cytoplasm] + Lysyl-Tyrosyl-Isoleucine [cytoplasm] + 0.278289 prot_Q8VEK9 [cytoplasm] => Proton [extracellular] + Lysyl-Tyrosyl-Isoleucine [extracellular]
   Genes: Slc15a2

5124. Transport of LysValPhe, Extracellular
   Proton [extracellular] + Lysyl-Valyl-Phenylalanine [extracellular] + 3.60559 prot_Q14BA3 [cytoplasm] => Proton [cytoplasm] + Lysyl-Valyl-Phenylalanine [cytoplasm]
   Genes: Slc15a1

5125. Transport of LysValPhe, Extracellular (reversible)
   Proton [cytoplasm] + Lysyl-Valyl-Phenylalanine [cytoplasm] + 3.60559 prot_Q14BA3 [cytoplasm] => Proton [extracellular] + Lysyl-Valyl-Phenylalanine [extracellular]
   Genes: Slc15a1

5126. Transport of LysValPhe, Extracellular
   Proton [extracellular] + Lysyl-Valyl-Phenylalanine [extracellular] + 0.50827 prot_Q8VEK9 [cytoplasm] => Proton [cytoplasm] + Lysyl-Valyl-Phenylalanine [cytoplasm]
   Genes: Slc15a2

5127. Transport of LysValPhe, Extracellular (reversible)
   Proton [cytoplasm] + Lysyl-Valyl-Phenylalanine [cytoplasm] + 0.50827 prot_Q8VEK9 [cytoplasm] => Proton [extracellular] + Lysyl-Valyl-Phenylalanine [extracellular]
   Genes: Slc15a2